One subsystem of KBase model GCF_000016405.1, a genome-scale metabolic model of Cereibacter sphaeroides ATCC 17025: 28 reactions and 36 genes.
The model file names no subsystems; reactions are grouped by the subsystem or pathway that their identifiers have in BiGG, VMH, KEGG or MetaCyc, so a group may be only a fragment of its pathway.

1. ATP:L-aspartate 4-phosphotransferase, EC 2.7.2.4
   ATP + L-Aspartate ⇌ ADP + 4-Phospho-L-aspartate  (cytosol)
   Genes: RSPH17025_RS03250

2. L-Aspartate-4-semialdehyde:NADP+ oxidoreductase (phosphorylating), EC 1.2.1.11
   NADPH + H+ + 4-Phospho-L-aspartate → NADP + Phosphate + L-Aspartate4-semialdehyde  (cytosol)
   Genes: RSPH17025_RS00170

3. L-Homoserine:NAD+ oxidoreductase, EC 1.1.1.3
   NAD + L-Homoserine ⇌ NADH + H+ + L-Aspartate4-semialdehyde  (cytosol)
   Genes: RSPH17025_RS11125 and RSPH17025_RS04235

4. L-Homoserine:NADP+ oxidoreductase, EC 1.1.1.3
   NADP + L-Homoserine ⇌ NADPH + H+ + L-Aspartate4-semialdehyde  (cytosol)
   Genes: RSPH17025_RS11125 and RSPH17025_RS04235

5. ATP:(R)-glycerate 3-phosphotransferase, EC 2.7.1.31
   ATP + Glycerate ⇌ ADP + H+ + 3-Phosphoglycerate  (cytosol)
   Genes: RSPH17025_RS19925

6. 3-Phospho-D-glycerate:NAD+ 2-oxidoreductase, EC 1.1.1.95
   NAD + 3-Phosphoglycerate ⇌ NADH + H+ + 3-Phosphonooxypyruvate  (cytosol)
   Genes: RSPH17025_RS10490 and RSPH17025_RS10465 and RSPH17025_RS07475 and RSPH17025_RS00050 and RSPH17025_RS06725 and RSPH17025_RS16165

7. 3-Phosphoserine:2-oxoglutarate aminotransferase, EC 2.6.1.52
   2-Oxoglutarate + phosphoserine ⇌ L-Glutamate + 3-Phosphonooxypyruvate  (cytosol)
   Genes: RSPH17025_RS00045

8. Sarcosine:oxygen oxidoreductase (demethylating), EC 1.5.3.1
   H2O + O2 + Sarcosine → H2O2 + Glycine + Formaldehyde  (cytosol)
   Genes: RSPH17025_RS09590 and RSPH17025_RS09605

9. 5,10-Methylenetetrahydrofolate:glycine hydroxymethyltransferase, EC 2.1.2.1
   H2O + Glycine + 5-10-Methylenetetrahydrofolate ⇌ L-Serine + Tetrahydrofolate  (cytosol)
   Genes: RSPH17025_RS01795

10. L-serine ammonia-lyase, EC 4.2.1.13, 4.3.1.17, 4.3.1.19
   L-Serine → NH3 + Pyruvate  (cytosol)
   Genes: RSPH17025_RS04480

11. L-serine hydro-lyase [adding 1-C-(indol-3-yl)glycerol 3-phosphate; L-tryptophan and glyceraldehyde-3-phosphate-forming], EC 4.2.1.20
   L-Serine + Indoleglycerol phosphate → H2O + L-Tryptophan + Glyceraldehyde3-phosphate  (cytosol)
   Genes: RSPH17025_RS01770 and RSPH17025_RS19830

12. S-aminomethyldihydrolipoylprotein:(6S)-tetrahydrofolate aminomethyltransferase (ammonia-forming), EC 2.1.2.10
   Tetrahydrofolate + S-Aminomethyldihydrolipoylprotein → NH3 + 5-10-Methylenetetrahydrofolate + Dihydrolipolprotein  (cytosol)
   Genes: RSPH17025_RS11720 and RSPH17025_RS11715

13. dihydrolipoylprotein:NAD+ oxidoreductase, EC 1.8.1.4
   NAD + Dihydrolipolprotein ⇌ NADH + H+ + Lipoylprotein  (cytosol)
   Genes: RSPH17025_RS09445 or (RSPH17025_RS11710 and RSPH17025_RS11715) or RSPH17025_RS11715

14. glycine:lipoylprotein oxidoreductase (decarboxylating and acceptor-aminomethylating), EC 1.4.4.2
   Glycine + H+ + Lipoylprotein → CO2 + S-Aminomethyldihydrolipoylprotein  (cytosol)
   Genes: RSPH17025_RS11710

15. Succinyl-CoA:glycine C-succinyl-transferase(decarboxylating), EC 2.3.1.37
   Glycine + H+ + Succinyl-CoA → CoA + CO2 + 5-Aminolevulinate  (cytosol)
   Genes: RSPH17025_RS09525

16. L-threonine acetaldehyde-lyase (glycine-forming), EC 4.1.2.5
   L-Threonine ⇌ Glycine + Acetaldehyde  (cytosol)
   Genes: RSPH17025_RS11210

17. Acetyl-CoA:glycine C-acetyltransferase, EC 2.3.1.29
   Acetyl-CoA + Glycine ⇌ CoA + L-2-Amino-acetoacetate  (cytosol)
   Genes: RSPH17025_RS09720

18. L-Threonine:NAD+ oxidoreductase, EC 1.1.1.103
   NAD + L-Threonine ⇌ NADH + H+ + L-2-Amino-acetoacetate  (cytosol)
   Genes: RSPH17025_RS09715

19. D-Glycerate:NADP+ 2-oxidoreductase, EC 1.1.1.79, 1.1.1.81
   NADP + Glycerate ⇌ NADPH + H+ + Hydroxypyruvate  (cytosol)
   Genes: RSPH17025_RS11160

20. D-Glycerate:NAD+ 2-oxidoreductase, EC 1.1.1.26, 1.1.1.29, 1.1.1.81
   NAD + Glycerate ⇌ NADH + H+ + Hydroxypyruvate  (cytosol)
   Genes: RSPH17025_RS11160

21. O-phospho-L-serine phosphohydrolase, EC 3.1.3.3
   H2O + phosphoserine → Phosphate + L-Serine  (cytosol)
   Genes: RSPH17025_RS00040

22. O-phospho-L-homoserine phosphate-lyase (adding water;L-threonine-forming), EC 4.2.3.1, 4.2.99.2
   H2O + O-Phospho-L-homoserine → Phosphate + L-Threonine  (cytosol)
   Genes: RSPH17025_RS03170

23. L-threonine ammonia-lyase (2-oxobutanoate-forming), EC 4.3.1.19
   L-Threonine → NH3 + 2-Oxobutyrate  (cytosol)
   Genes: RSPH17025_RS16220 or RSPH17025_RS13495

24. L-cystathionine cysteine-lyase (deaminating; 2-oxobutanoate-forming), EC 4.4.1.1
   H2O + Cystathionine → NH3 + L-Cysteine + 2-Oxobutyrate  (cytosol)
   Genes: RSPH17025_RS03970 and RSPH17025_RS22035

25. choline dehydrogenase, EC 1.1.1.1
   NAD + Choline ⇌ NADH + H+ + Betaine aldehyde  (cytosol)
   Genes: RSPH17025_RS11785

26. p-cumic alcohol:NAD+ oxidoreductase, EC 1.2.1.8
   H2O + NAD + Betaine aldehyde → NADH + 2 H+ + BET  (cytosol)
   Genes: RSPH17025_RS11790

27. Trimethylaminoacetate:L-homosysteine S-methyltransferase, EC 2.1.1.5
   Homocysteine + BET → L-Methionine + Dimethylglycine  (cytosol)
   Genes: RSPH17025_RS03620

28. p-Cumic alcohol:NADP+ oxidoreductase, EC 1.2.1.8
   H2O + NADP + Betaine aldehyde → NADPH + 2 H+ + BET  (cytosol)
   Genes: RSPH17025_RS11790

Genes: RSPH17025_RS11790, RSPH17025_RS04480, RSPH17025_RS09445, RSPH17025_RS11710, RSPH17025_RS11715, RSPH17025_RS03250, RSPH17025_RS19925, RSPH17025_RS01795, RSPH17025_RS09590, RSPH17025_RS09605, RSPH17025_RS11125, RSPH17025_RS04235, RSPH17025_RS00170, RSPH17025_RS16220, RSPH17025_RS13495, RSPH17025_RS11160, RSPH17025_RS03620, RSPH17025_RS00040, RSPH17025_RS03170, RSPH17025_RS09525, RSPH17025_RS10490, RSPH17025_RS10465, RSPH17025_RS07475, RSPH17025_RS00050, RSPH17025_RS06725, RSPH17025_RS16165, RSPH17025_RS11720, RSPH17025_RS09715, RSPH17025_RS03970, RSPH17025_RS22035, RSPH17025_RS11210, RSPH17025_RS11785, RSPH17025_RS01770, RSPH17025_RS19830, RSPH17025_RS09720, RSPH17025_RS00045

Subsystem: Glycine, serine and threonine metabolism